Stanieria-Cyanosphaera (paromita98/RECONSTRUCTION-OF-GENOME-SCALE-METABOLIC-MODEL): palmitoleate biosynthesis II (plants and bacteria)
Organism: Stanieria cyanosphaera
6 reactions and 4 genes.

reaction | equation | compartment | EC | gene rule | PMID
Dodecanoyl-[acyl-carrier-protein] hydrolase | H2O + Dodecanoyl-ACP → H+ + ACP + ddca | cytosol | 3.1.2.21 | NC_019748_1_3321211_3323508 or NC_019748_1_4736581_4734368 or NC_019765_1_283490_285493 or NC_019765_1_302594_305059 | -
fatty-acyl-ACP hydrolase | H2O + Decanoyl-ACP → H+ + ACP + Decanoate | cytosol | 3.1.2.14 | - | -
fatty-acyl-ACP hydrolase | H2O + Myristoyl-ACP → H+ + ACP + Myristic acid | cytosol | 3.1.2.14 | - | -
fatty-acyl-ACP hydrolase | H2O + Octanoyl-ACP → H+ + ACP + octanoate | cytosol | 3.1.2.14 | - | -
fatty-acyl-ACP hydrolase | H2O + Octadecanoyl-ACP → H+ + ACP + ocdca | cytosol | 3.1.2.14 | - | -
RXN-9548 | H2O + Stearoyl-[acyl-carrier protein] → H+ + ACP + ocdca | cytosol | 3.1.2.14 | - | -